Lysine metabolism in Prevotella bryantii C21a
Subsystem of AGORA2 Prevotella bryantii C21a, a genome-scale metabolic model of Prevotella bryantii C21a, version 2.01. It holds 7 reactions and 6 genes.
Reactions are grouped by the subsystem they have in other AGORA2 strains.

reaction | equation | compartment | EC | gene rule | PMID
L,L-diaminopimelate aminotransferase | LL-2,6-Diaminoheptanedioate + 2-Oxoglutarate ⇌ L-glutamate + H2O + H+ + 2,3,4,5-Tetrahydrodipicolinate | cytoplasm | 2.6.1.83 | g.208709.CDS.1710 | -
Lysine biosynthesis AAA pathway 2/AcetylCoA to Lysine | N2-Acetyl-L-aminoadipyl-delta-phosphate + NADPH → N2-Acetyl-L-aminoadipate semialdehyde + NADP+ + phosphate | cytoplasm | - | g.208709.CDS.1501 | -
diaminopimelate epimerase | LL-2,6-Diaminoheptanedioate ⇌ meso-2,6-Diaminoheptanedioate | cytoplasm | 5.1.1.7 | g.208709.CDS.1549 | -
diaminopimelate decarboxylase | meso-2,6-Diaminoheptanedioate + H+ → CO2 + L-lysine | cytoplasm | 4.1.1.20 | g.208709.CDS.1173 | -
dihydrodipicolinate synthase | L-Aspartate 4-semialdehyde + Pyruvate → 2,3-Dihydrodipicolinate + 2 H2O + H+ | cytoplasm | 4.3.3.7 | g.208709.CDS.1877 | -
dihydrodipicolinate reductase (NADPH) | 2,3-Dihydrodipicolinate + H+ + NADPH → NADP+ + 2,3,4,5-Tetrahydrodipicolinate | cytoplasm | 1.3.1.26 | g.208709.CDS.1831 | -
L-2-Amino-6-oxopimelate conversion to 2,3,4,5-Tetrahydrodipicolinate (spontaneous) | L-2-Amino-6-oxopimelate → H2O + H+ + 2,3,4,5-Tetrahydrodipicolinate | cytoplasm | - | - | -

Genes: g.208709.CDS.1710, g.208709.CDS.1501, g.208709.CDS.1173, g.208709.CDS.1549, g.208709.CDS.1831, g.208709.CDS.1877